Path2Models BMID000000142043: Starch and sucrose metabolism
Organism: Chlamydophila pneumoniae AR39
9 reactions and 10 genes.
The model assigns no subsystems; reactions are grouped by the KEGG pathway of their KEGG reaction, so a group may be only a fragment of its pathway. Arrows are two-way because the pipeline did not curate directions.

1. alpha-D-Glucose 6-phosphate ketol-isomerase (MNXR35757_i), EC 5.3.1.9
   beta-D-fructofuranose 6-phosphate(2-) <-> alpha-D-glucose 6-phosphate(2-)  (intracellular)
   Genes: CP0827 or MetaCyc_GI7B_853_MONOMER

2. alpha-D-Glucose 1-phosphate 1,6-phosphomutase (MNXR34277_i), EC 5.4.2.10, 5.4.2.2, 5.4.2.5, 5.4.2.6, 5.4.2.8
   alpha-D-glucose 6-phosphate(2-) <-> alpha-D-glucose 1-phosphate(2-)  (intracellular)
   Genes: MetaCyc_GI7B_744_MONOMER

3. ATP:alpha-D-glucose-1-phosphate adenylyltransferase (MNXR33815_i), EC 2.7.7.27
   H(+) + ATP + alpha-D-glucose 1-phosphate(2-) <-> diphosphate(3-) + ADP-D-glucose  (intracellular)
   Genes: CP0140 or MetaCyc_GI7B_148_MONOMER

4. ADP-glucose:1,4-alpha-D-glucan 4-alpha-D-glucosyltransferase (MNXR59368_i), EC 2.4.1.21
   linear maltodextrin + ADP <-> ADP-D-glucose + linear maltodextrin  (intracellular)
   Genes: CP0911

5. 1,4-alpha-D-Glucan:1,4-alpha-D-glucan 6-alpha-D-(1,4-alpha-D-glucano)-transferase (MNXR59322_i), EC 2.4.1.18
   linear maltodextrin <-> starch  (intracellular)
   Genes: CP0279

6. 1,4-alpha-D-Glucan:orthophosphate alpha-D-glucosyltransferase (MNXR59323_i), EC 2.4.1.1
   linear maltodextrin + alpha-D-glucose 1-phosphate(2-) <-> starch + phosphate  (intracellular)
   Genes: CP0451

7. R09995 (MNXR61295_i)
   alpha,alpha-trehalose <-> starch  (intracellular)
   Genes: CP0367

8. 1,4-alpha-D-Glucan:1,4-alpha-D-glucan 4-alpha-D-glycosyltransferase (MNXR59801_i), EC 2.4.1.25
   maltose <-> D-glucopyranose + linear maltodextrin  (intracellular)
   Genes: CP0431

9. maltose glucohydrolase (MNXR14508_i), EC 3.2.1.20
   maltose + H2O <-> 2 alpha-D-glucose  (intracellular)
   Genes: CP0431

Genes: CP0827, MetaCyc_GI7B_853_MONOMER, CP0140, MetaCyc_GI7B_148_MONOMER, CP0279, CP0451, CP0431, CP0911, CP0367, MetaCyc_GI7B_744_MONOMER